# Chloroalkane and chloroalkene degradation - Anoxybacillus sp. B2M1
KEGG pathway anm00625
Organism: Anoxybacillus sp. B2M1 (Prokaryotes > Bacteria > Bacilli > Anoxybacillus)
Projected from a reference pathway through KEGG orthologs, so not all of it need apply to this organism.
Class: Metabolism > Xenobiotics biodegradation and metabolism

Reactions
Chloroacetaldehyde => Chloroacetic acid. Chloroacetaldehyde + NAD+ + H2O <=> Chloroacetic acid + NADH + H+ (R05286, EC 1.2.1.3). Catalysed by aldehyde dehydrogenase (NAD+): GFC28_2804, GFC28_419.
trans-3-Chloro-2-propene-1-ol => trans-3-Chloroallyl aldehyde. trans-3-Chloro-2-propene-1-ol + NAD+ <=> trans-3-Chloroallyl aldehyde + NADH + H+ (R05233, EC 1.1.1.1). Catalysed by S-(hydroxymethyl)glutathione dehydrogenase / alcohol dehydrogenase: GFC28_1495; alcohol dehydrogenase, propanol-preferring: adh (GFC28_2805).
trans-3-Chloroallyl aldehyde => trans-3-Chloroacrylic acid. trans-3-Chloroallyl aldehyde + H2O <=> trans-3-Chloroacrylic acid + 2 H+ (R05237, EC 1.2.1.3). Catalysed by aldehyde dehydrogenase (NAD+): GFC28_2804, GFC28_419.
cis-3-Chloro-2-propene-1-ol => cis-3-Chloroallyl aldehyde. cis-3-Chloro-2-propene-1-ol + NAD+ <=> cis-3-Chloroallyl aldehyde + NADH + H+ (R05234, EC 1.1.1.1). Catalysed by S-(hydroxymethyl)glutathione dehydrogenase / alcohol dehydrogenase: GFC28_1495; alcohol dehydrogenase, propanol-preferring: adh.
cis-3-Chloroallyl aldehyde => cis-3-Chloroacrylic acid. cis-3-Chloroallyl aldehyde + H2O <=> cis-3-Chloroacrylic acid + 2 H+ (R05238, EC 1.2.1.3). Catalysed by aldehyde dehydrogenase (NAD+): GFC28_2804, GFC28_419.
